beta-Lactam resistance - Pectobacterium atrosepticum 21A
KEGG pathway pato01501
Organism: Pectobacterium atrosepticum 21A (Prokaryotes > Bacteria > Enterobacteria > Pectobacterium)
Genes are placed on KEGG's reference pathway by orthology. The organism may not use every step.
Class: Human Diseases > Drug resistance: antimicrobial

## Interactions and regulation (reference wiring, genes placed by orthology)
ompN activates beta-Lactam antibiotics.
beta-Lactam antibiotics inhibits mrcA, mrdA, ftsI and the complex of acrB + GZ59_12000 [acrA] + tolC.
beta-Lactam antibiotics indirectly activates ampG and oppA1 group (oppA1, mppA, oppB, oppC, oppD, oppF, GZ59_22370 [oppA], GZ59_26570 [oppA]).
oppA1 group indirectly activates nagZ/GZ59_42160 [nagZ].
ampG indirectly activates nagZ/GZ59_42160 [nagZ].
GZ59_17110 [bla2] inhibits beta-Lactam antibiotics.

## Genes
ompN (GZ59_20220): outer membrane protein [K09476]
ampG (GZ59_11720): beta-lactamase induction signal transducer [K08218]
nagZ (GZ59_27890): beta-hexosaminidase [K01207; EC 3.2.1.52]
GZ59_42160: putative beta-hexosaminidase [K01207; EC 3.2.1.52]
GZ59_22370: extracellular solute-binding protein family 5 [K15580]
oppA1 (GZ59_22380): periplasmic oligopeptide-binding protein [K15580]
mppA (GZ59_26070): periplasmic murein peptide-binding protein [K15580]
GZ59_26570: putative periplasmic oligopeptide-binding protein [K15580]
oppB (GZ59_22390): oligopeptide transport system permease protein OppB [K15581]
oppC (GZ59_22400): oligopeptide transport system permease protein OppC [K15582]
oppD (GZ59_22410): oligopeptide transport ATP-binding protein OppD [K15583]
oppF (GZ59_22420): oligopeptide transport ATP-binding protein OppF [K10823]
GZ59_36420: hypothetical protein [K18148]
GZ59_12000: efflux transporter, RND family, MFP subunit [K03585]
acrB (GZ59_11990): acriflavin resistance protein B [K18138]
tolC (GZ59_03600): outer membrane protein [K12340]
mrcA (GZ59_41540): penicillin-binding protein 1A [K05366; EC 2.4.99.28, 3.4.16.4]
mrdA (GZ59_13300): penicillin-binding protein 2 [K05515; EC 3.4.16.4]
ftsI (GZ59_38170): peptidoglycan synthetase [K03587; EC 3.4.16.4]
GZ59_17110: metallo-beta-lactamase [K17837; EC 3.5.2.6]
